Citric acid cycle in Klebsiella pneumoniae VAKPC309
Subsystem of AGORA2 Klebsiella pneumoniae VAKPC309, a genome-scale metabolic model of Klebsiella pneumoniae VAKPC309, version 2.01. It holds 26 reactions and 44 genes.
Reactions are grouped by the subsystem they have in other AGORA2 strains.

reaction | equation | compartment | EC | gene rule | PMID
aconitase (half-reaction A, Citrate hydro-lyase) | Citrate <-> cis-Aconitate + H2O | cytoplasm | 4.2.1.3 | HK50_RS25310 or (unknown gene and HK50_RS24905) | -
aconitase (half-reaction B, Isocitrate hydro-lyase) | cis-Aconitate + H2O <-> Isocitrate | cytoplasm | 4.2.1.3 | HK50_RS25310 or (HK50_RS24905 and unknown gene) | -
isocitrate dehydrogenase NAD irreversible | Isocitrate + NAD+ -> 2-Oxoglutarate + CO2 + NADH | cytoplasm | - | - | -
2-oxoglutarate dehydrogenase | 2-Oxoglutarate + H+ + Thiamine diphosphate -> 3-Carboxy-1-hydroxypropyl-ThPP + CO2 | cytoplasm | 1.2.4.2 | 1284832.3.19_12.peg or 1284832.3.20_11.peg | -
3-Carboxy-1-hydroxypropyl-ThPP:lipoamide | 3-Carboxy-1-hydroxypropyl-ThPP + lipoamide <-> S-Succinyldihydrolipoamide + Thiamine diphosphate | cytoplasm | 1.2.4.2 | 1284832.3.19_12.peg or 1284832.3.20_11.peg | -
Isocitrate Dehydrogenase (NADP) | Isocitrate + NADP+ -> 2-Oxoglutarate + CO2 + NADPH | cytoplasm | 1.1.1.42 | 1284832.3.1547_7.peg | -
Isocitrate lyase | Isocitrate -> glyoxylate + Succinate | cytoplasm | 4.1.3.1 | 1284832.3.1324_41.peg | -
succinate dehydrogenase | FAD + Succinate -> FADH2 + Fumarate | cytoplasm | - | - | -
fumarate reductase | Fumarate + Menaquinol 8 -> Menaquinone 8 + Succinate | cytoplasm | 1.3.99.1 | 1284832.3.2069_22.peg or 1284832.3.2070_23.peg or 1284832.3.2071_24.peg or 1284832.3.2072_26.peg or 1284832.3.22_22.peg | -
Malate dehydrogenase (menaquinone 8 as acceptor) | L-malate + Menaquinone 8 -> Menaquinol 8 + Oxaloacetate | cytoplasm | 1.1.5.4 | 1284832.3.3433_40.peg or 1284832.3.5294_40.peg | -
Malate Dehydrogenase | L-malate + NAD+ <-> H+ + NADH + Oxaloacetate | cytoplasm | 1.1.1.299, 1.1.1.37 | 1284832.3.971_38.peg | -
ITP oxaloacetate carboxy lyase adding ITP phosphoenolpyruvate forming, irreversible | ITP(3-) + Oxaloacetate -> CO2 + IDP(3-) + Phosphoenolpyruvate | cytoplasm | - | HK50_RS01170 or WP_002922591.1 | -
Oxaloacetate synthase, reversible | Citrate + CoA + H+ <-> Acetyl-CoA + H2O + Oxaloacetate | cytoplasm | 2.3.3.1, 2.3.3.3, 4.1.3.7 | 1284832.3.26.peg or 1284832.3.4246.peg | -
phosphoenolpyruvate carboxykinase | ATP + Oxaloacetate -> ADP + CO2 + Phosphoenolpyruvate | cytoplasm | 4.1.1.49 | HK50_RS12825 or HK50_RS22200 | -
succinate dehydrogenase (irreversible) (menaquinone8) | Menaquinone 8 + Succinate -> Fumarate + Menaquinol 8 | cytoplasm | - | 1284832.3.24_33.peg or 1284832.3.25_29.peg | -
fumarate reductase | 2-Demethylmenaquinol 8 + Fumarate -> 2-Demethylmenaquinone 8 + Succinate | cytoplasm | 1.3.99.1 | 1284832.3.2069_22.peg or 1284832.3.2070_23.peg or 1284832.3.2071_24.peg or 1284832.3.2072_26.peg or 1284832.3.22_22.peg | -
succinate dehydrogenase (irreversible) | Ubiquinone-8 + Succinate -> Fumarate + Ubiquinol-8 | cytoplasm | 1.3.5.2 | 1284832.3.24_33.peg or 1284832.3.25_29.peg | -
fumarate reductase | Fumarate + Ubiquinol-8 -> Ubiquinone-8 + Succinate | cytoplasm | 1.3.99.1 | - | -
succinyl-CoA synthetase (ADP-forming) | ATP + CoA + Succinate <-> ADP + phosphate + Succinyl-CoA | cytoplasm | 6.2.1.5 | 1284832.3.17_20.peg or 1284832.3.18_21.peg | -
succinyl-CoA:enzyme N6-(dihydrolipoyl)lysine S-succinyltransferase, irreversible | dihydrolipoamide + Succinyl-CoA -> S-Succinyldihydrolipoamide + CoA | cytoplasm | - | 1284832.3.19_12.peg or 1284832.3.20_11.peg | -
Fumarase | Fumarate + H2O <-> L-malate | cytoplasm | 4.2.1.2 | 1284832.3.3441_35.peg or 1284832.3.4116_36.peg or 1284832.3.4117_34.peg | -
(S)-Malate:FAD oxidoreductase, irreversible | FAD + L-malate -> FADH2 + Oxaloacetate | cytoplasm | - | HK50_RS00195 or WP_002912994.1 or HK50_RS09485 or WP_004152242.1 | -
Malate dehydrogenase (ubiquinone 8 as acceptor) | L-malate + Ubiquinone-8 -> Oxaloacetate + Ubiquinol-8 | cytoplasm | 1.1.5.4 | 1284832.3.3433_40.peg or 1284832.3.5294_40.peg | -
malic enzyme (NAD) | L-malate + NAD+ -> CO2 + NADH + Pyruvate | cytoplasm | 1.1.1.38 | HK50_RS07285 or WP_002906125.1 | -
Citrate Lyase | Citrate -> Acetate + Oxaloacetate | cytoplasm | 4.1.3.6 | HK50_RS25780 or HK50_RS25775 or HK50_RS25785 | -
succinate dehyrdogenase | FADH2 + Ubiquinone-8 <-> FAD + Ubiquinol-8 | cytoplasm | 1.3.99.1 | ((HK50_RS16195 or HK50_RS01720 or WP_002894951.1 or HK50_RS26450) and (HK50_RS16190 or HK50_RS26455)) or HK50_RS0126570 or HK50_RS26445 | -

Genes: 1284832.3.19_12.peg, 1284832.3.20_11.peg, HK50_RS25310, HK50_RS24905, HK50_RS25780, HK50_RS25775, HK50_RS25785, 1284832.3.2069_22.peg, 1284832.3.2070_23.peg, 1284832.3.2071_24.peg, 1284832.3.2072_26.peg, 1284832.3.22_22.peg, 1284832.3.3441_35.peg, 1284832.3.4116_36.peg, 1284832.3.4117_34.peg, 1284832.3.1547_7.peg, 1284832.3.1324_41.peg, HK50_RS00195, WP_002912994.1, HK50_RS09485, WP_004152242.1, 1284832.3.971_38.peg, 1284832.3.3433_40.peg, 1284832.3.5294_40.peg, HK50_RS07285, WP_002906125.1, HK50_RS01170, WP_002922591.1, 1284832.3.26.peg, 1284832.3.4246.peg, HK50_RS12825, HK50_RS22200, HK50_RS16195, HK50_RS01720, WP_002894951.1, HK50_RS26450, HK50_RS16190, HK50_RS26455, HK50_RS0126570, HK50_RS26445, 1284832.3.24_33.peg, 1284832.3.25_29.peg, 1284832.3.17_20.peg, 1284832.3.18_21.peg